AGORA2 Carnobacterium maltaromaticum DSM 20342: Urea cycle
Organism: Carnobacterium maltaromaticum DSM 20342
5 reactions and 5 genes.

1. N-acetylglutamate synthase, EC 2.3.1.1
   Acetyl-CoA + L-glutamate => N-acetyl-L-glutamate(2-) + CoA + H+  (cytosol)
   Genes: BR77_RS03420

2. Acetylornithine deacetylase, reversible, EC 3.5.1.14, 3.5.1.16
   N(2)-acetyl-L-ornithine + H2O <=> Acetate + Ornithine  (cytosol)
   Genes: BR77_RS13005

3. ornithine carbamoyltransferase, EC 2.1.3.3
   Carbamoyl phosphate + Ornithine <=> L-citrulline + H+ + phosphate  (cytosol)
   Genes: BR77_RS09715 or BR77_RS03405

4. N-acetyl-g-glutamyl-phosphate reductase, EC 1.2.1.38
   2-acetamido-5-oxopentanoate + NADP+ + phosphate <=> N-acetyl-L-gamma-glutamyl phosphate(3-) + H+ + NADPH  (cytosol)
   Genes: BR77_RS03425

5. L-Glutamate 5-Semialdehyde Dehydratase (Spontaneous)
   L-Glutamate 5-semialdehyde => 1-Pyrroline-5-carboxylate + H2O + H+  (cytosol)